Selenocompound metabolism in Methylobacterium populi (strain ATCC BAA-705 / NCIMB 13946 / BJ001)
Subsystem of Path2Models BMID000000140864, a genome-scale metabolic model of Methylobacterium populi (strain ATCC BAA-705 / NCIMB 13946 / BJ001). It holds 11 reactions and 14 genes.
The model assigns no subsystems; reactions are grouped by the KEGG pathway of their KEGG reaction, so a group may be only a fragment of its pathway. Arrows are two-way because the pipeline did not curate directions.

1. Hydrogen selenide:NADP+ oxidoreductase, EC 1.8.1.2, 1.8.1.9
   2 H(+) + 3 H2O + 3 NADP(+) + hydrogen selenide <-> 5 H(+) + selenous acid + 3 NADPH  (intracellular)
   Genes: trxB
   KEGG R03596

2. R09367
   H(+) + selenous acid + 4 glutathione <-> glutathione disulfide(2-) + 3 H2O + selenodiglutathione(2-)  (intracellular)
   KEGG R09367

3. L-selenocysteine selenide-lyase (L-alanine-forming), EC 4.4.1.16
   H(+) + L-alanine zwitterion + an oxidized electron acceptor + hydrogen selenide <-> AH2 + L-selenocysteine zwitterion  (intracellular)
   Genes: MPOP_RS07760 or MPOP_RS22035 or MetaCyc_GHMI_1590_MONOMER or MetaCyc_GHMI_4523_MONOMER
   KEGG R03599

4. O-phosphorylhomoserine:selenocysteine Se-(3-amino-3-carboxypropyl)transferase, EC 2.5.1.-, 2.5.1.48
   H(+) + O-phosphonato-L-homoserine(2-) + L-selenocysteine zwitterion <-> H(+) + L-selenocystathionine + phosphate  (intracellular)
   Genes: MPOP_RS14830
   KEGG R04944

5. O4-succinyl-L-homoserine:L-selenocysteine Se-(3-amino-3-carboxypropyl)transferase, EC 2.5.1.48
   H(+) + L-selenocystathionine + succinate(2-) <-> L-selenocysteine zwitterion + O-succinyl-L-homoserinate(1-)  (intracellular)
   Genes: MPOP_RS14830
   KEGG R04946

6. Selenocystathionine L-homocysteine-lyase (deaminating), EC 4.4.1.8
   2 H(+) + NH4(+) + pyruvate + selenohomocysteine <-> 2 H(+) + L-selenocystathionine + H2O  (intracellular)
   Genes: metC or MetaCyc_GHMI_4838_MONOMER
   KEGG R04941

7. ATP:selenate adenylyltransferase, EC 2.7.7.4
   2 H(+) + selenic acid + ATP <-> 2 H(+) + diphosphate(3-) + adenosine 5'-phosphoselenate  (intracellular)
   Genes: cysN or cysD or MetaCyc_GHMI_2237_MONOMER or MetaCyc_GHMI_2236_MONOMER
   KEGG R04929

8. Selenomethionine:tRNAMet ligase (AMP-forming), EC 6.1.1.10
   diphosphate(3-) + AMP + Sem-tRNA(Met) <-> L-selenomethionine + ATP + tRNA(Met)  (intracellular)
   Genes: metG
   KEGG R04773

9. 5-methyltetrahydropteroyltri-L-glutamate:L-selenohomocysteine Se-methyltransferase, EC 2.1.1.13, 2.1.1.14
   5 H(+) + L-selenomethionine + tetrahydropteroyltri-L-glutamate(4-) <-> 5 H(+) + selenohomocysteine + 5-methyltetrahydropteroyltri-L-glutamate(4-)  (intracellular)
   Genes: metH
   KEGG R09365

10. Se-methyl-L-selenocysteine methaneselenol-lyase (deaminating; pyruvate-forming), EC 4.4.1.16
   H2O + Se-methyl-L-selenocysteine zwitterion <-> NH4(+) + pyruvate + methylselenol  (intracellular)
   Genes: MPOP_RS07760 or MPOP_RS22035
   KEGG R09366

11. methaneselenol:NADP+ oxidoreductase, EC 1.8.1.9
   2 H2O + 2 NADP(+) + methylselenol <-> 2 H(+) + Methylselenic acid + 2 NADPH  (intracellular)
   Genes: trxB
   KEGG R09372

Genes: trxB, metG, MPOP_RS14830, MPOP_RS07760, MPOP_RS22035, MetaCyc_GHMI_1590_MONOMER, MetaCyc_GHMI_4523_MONOMER, cysN, cysD, MetaCyc_GHMI_2237_MONOMER, MetaCyc_GHMI_2236_MONOMER, metC, MetaCyc_GHMI_4838_MONOMER, metH